AAA023J06_SEED_model (joshamilton/Hamilton_acI_2017): genome-scale metabolic model of an organism or community that the file does not name
File AAA023J06.xml in the GitHub repository joshamilton/Hamilton_acI_2017.

The model has 453 reactions, 643 metabolites and 229 genes. Metabolites by compartment: cytosol_0 555, extracellular_0 88.
The model file names no subsystems; reactions are grouped by the subsystem or pathway that their identifiers have in BiGG, VMH, KEGG or MetaCyc, so a group may be only a fragment of its pathway.

Subsystems (reactions, genes):
- Reactions with no subsystem: 154, 83
- Transport: 50, 33
- Exchange and demand reactions: 44, 0
- Fatty acid biosynthesis: 23, 8
- Purine metabolism: 14, 6
- Pyrimidine metabolism: 14, 8
- Arginine and proline metabolism: 12, 15
- Glycine, serine and threonine metabolism: 10, 9
- Valine, leucine and isoleucine biosynthesis: 9, 6
- Alanine, aspartate and glutamate metabolism: 8, 7
- Nicotinate and nicotinamide metabolism: 7, 5
- Glycolysis / Gluconeogenesis: 7, 12
- Phenylalanine, tyrosine and tryptophan biosynthesis: 6, 4
- Histidine metabolism: 5, 13
- One carbon pool by folate: 5, 4
- Pantothenate and CoA biosynthesis: 5, 4
- Lysine biosynthesis: 5, 5
- Galactose metabolism: 5, 4
- Streptomycin biosynthesis: 4, 4
- Glycerophospholipid metabolism: 4, 2
- Peptidoglycan biosynthesis: 4, 3
- Fructose and mannose metabolism: 3, 3
- Carotenoid biosynthesis: 3, 1
- Cysteine and methionine metabolism: 3, 5
- Pentose phosphate pathway: 3, 6
- Valine, leucine and isoleucine degradation: 3, 1
- Terpenoid backbone biosynthesis: 3, 1
- Propanoate metabolism: 3, 1
- Amino sugar and nucleotide sugar metabolism: 3, 4
- Glycerolipid metabolism: 3, 7
- Glyoxylate and dicarboxylate metabolism: 3, 2
- Lysine degradation: 2, 2
- L-idonate degradation: 2, 1
- Porphyrin and chlorophyll metabolism: 2, 3
- long-chain fatty acid activation: 2, 1
- Tryptophan metabolism: 2, 2
- D-Glutamine and D-glutamate metabolism: 1, 1
- Tyrosine metabolism: 1, 1
- Pyruvate metabolism: 1, 1
- Butanoate metabolism: 1, 1
- Glutathione metabolism: 1, 2
- Carbon fixation in photosynthetic organisms: 1, 4
- Ascorbate and aldarate metabolism: 1, 1
- Folate biosynthesis: 1, 1
- Starch and sucrose metabolism: 1, 2
- Thiamine metabolism: 1, 1
- aerobic respiration I (cytochrome c): 1, 3
- Carbon fixation pathways in prokaryotes: 1, 3
- (aminomethyl)phosphonate degradation: 1, 2
- D-Alanine metabolism: 1, 1
- Vitamin B6 metabolism: 1, 0
- Nitrogen metabolism: 1, 0
- aminopropanol phosphate biosynthesis II: 1, 0
- Tropane, piperidine and pyridine alkaloid biosynthesis: 1, 0

Biomass reaction GramNegativeBiomass auto biomass: 0.010648 Dianteisoheptadecanoylphosphatidylglycerol + 0.00309647 FAD + 0.00309647 2-Demethylmenaquinone 8 + 0.241799 L-Isoleucine + 0.50987 Glycine + 0.010648 Diisoheptadecanoylphosphatidylethanolamine + 0.00309647 NADP + 0.427934 L-Alanine + Protein biosynthesis + 0.0761465 L-Cysteine + 0.010648 Diisoheptadecanoylphosphatidylglycerol + 0.00309647 Zn2+ + 0.0250106 core oligosaccharide lipid A + 35.5403 H2O + 0.127801 L-Methionine + 0.154519 L-Phenylalanine + 0.0160207 dGTP + 0.0250106 Peptidoglycan polymer (n subunits) + 0.120677 L-Tyrosine + 0.00309647 CoA + 0.010648 Dianteisoheptadecanoylphosphatidylethanolamine + 0.00309647 Siroheme + 0.135407 GTP + 0.00309647 Cl- + 0.00309647 5-Methyltetrahydrofolate + 0.184355 L-Proline + 0.0908319 UTP + 0.00309647 Tetrahydrofolate + 0.00309647 Cu2+ + 0.352233 L-Valine + 0.010648 Stearoylcardiolipin (B. subtilis) + 0.00309647 10-Formyltetrahydrofolate + 0.375389 L-Leucine + 0.00309647 Spermidine + 0.00309647 Mn2+ + 0.00309647 Mg + 0.200831 L-Aspartate + 0.211073 L-Threonine + 0.285438 L-Lysine + 0.00309647 Putrescine + 0.00309647 Sulfate + 0.010648 Phosphatidylglycerol dioctadecanoyl + 0.010648 Isoheptadecanoylcardiolipin (B. subtilis) + 0.0792636 L-Histidine + 0.0472019 L-Tryptophan + RNA transcription + 0.00309647 TPP + 0.200831 L-Asparagine + 0.0250106 Bactoprenyl diphosphate + 0.179456 L-Serine + 0.219088 L-Glutamine + DNA replication + 0.00309647 Riboflavin + 0.00309647 Ca2+ + 0.0160207 dCTP + 0.00309647 Fe2+ + 0.010648 Anteisoheptadecanoylcardiolipin (B. subtilis) + 0.00309647 GSH + 0.00309647 Pyridoxal phosphate + 0.00309647 NAD + 0.00309647 Calomide + 0.00309647 Menaquinone 8 + 0.0160207 TTP + 0.00309647 Co2+ + 0.00309647 K+ + 0.0160207 dATP + 0.00309647 Ubiquinone-8 + 40.1102 ATP + 0.00309647 fe3 + 0.00309647 ACP + 0.00309647 S-Adenosyl-L-methionine + 0.0841036 CTP + 0.010648 phosphatidylethanolamine dioctadecanoyl + 0.246697 L-Arginine + 0.00309647 Heme + 0.219088 L-Glutamate => 40 ADP + 0.0250106 Peptidoglycan polymer (n-1 subunits) + 0.00309647 Dimethylbenzimidazole + 40 H+ + 0.00309647 Cobinamide + 0.00309647 apo-ACP + Biomass + 0.484601 PPi + 39.9969 Phosphate